Pathway: Metabolic pathways - Bacteroides fragilis BOB25 (part 4 of 6)
KEGG pathway bfb01100
Organism: Bacteroides fragilis BOB25 (Prokaryotes > Bacteria > Bacteroidota > Bacteroides)
Projected from a reference pathway through KEGG orthologs, so not all of it need apply to this organism.

C10-C20 isoprenoid biosynthesis, bacteria (module M00364, partly present)
Step 2: Geranyl diphosphate + Isopentenyl diphosphate <=> trans,trans-Farnesyl diphosphate. Geranyl diphosphate + Isopentenyl diphosphate <=> Diphosphate + trans,trans-Farnesyl diphosphate (R02003, EC 2.5.1.10). Catalysed by geranylgeranyl diphosphate synthase, type II: VU15_16770.
Step 3: trans,trans-Farnesyl diphosphate + Isopentenyl diphosphate <=> Geranylgeranyl diphosphate. trans,trans-Farnesyl diphosphate + Isopentenyl diphosphate <=> Diphosphate + Geranylgeranyl diphosphate (R02061, EC 2.5.1.29). Catalysed by geranylgeranyl diphosphate synthase, type II: VU15_16770.

Propanoyl-CoA metabolism, propanoyl-CoA => succinyl-CoA (module M00741, partly present)
Step 1: Propanoyl-CoA <=> (S)-Methylmalonyl-CoA. ATP + Propanoyl-CoA + HCO3- <=> ADP + Orthophosphate + (S)-Methylmalonyl-CoA (R01859, EC 6.4.1.3). Catalysed by propionyl-CoA carboxylase beta subunit: VU15_15820.
Step 2: (S)-Methylmalonyl-CoA <=> (R)-Methylmalonyl-CoA. (R)-Methylmalonyl-CoA <=> (S)-Methylmalonyl-CoA (R02765, EC 5.1.99.1). Catalysed by methylmalonyl-CoA/ethylmalonyl-CoA epimerase: VU15_14675.
Step 3: (R)-Methylmalonyl-CoA <=> Succinyl-CoA (R00833, EC 5.4.99.2). Catalysed by methylmalonyl-CoA mutase: VU15_17045, VU15_17050.

Isoleucine biosynthesis, pyruvate => 2-oxobutanoate (module M00535, partly present)
Step 1: Pyruvate <=> (R)-2-Methylmalate. Acetyl-CoA + Pyruvate + H2O <=> (R)-2-Methylmalate + CoA (R07399, EC 2.3.3.21). Catalysed by (R)-citramalate synthase: VU15_15380.
Step 2: (R)-2-Methylmalate <=> 2-Methylmaleate. (R)-2-Methylmalate <=> 2-Methylmaleate + H2O (R03896, EC 4.2.1.35). Catalysed by 3-isopropylmalate/(R)-2-methylmalate dehydratase large subunit: VU15_15390; 3-isopropylmalate/(R)-2-methylmalate dehydratase small subunit: VU15_15385.
Step 3: 2-Methylmaleate <=> D-erythro-3-Methylmalate. 2-Methylmaleate + H2O <=> D-erythro-3-Methylmalate (R03898, EC 4.2.1.35). Catalysed by 3-isopropylmalate/(R)-2-methylmalate dehydratase large subunit: VU15_15390; 3-isopropylmalate/(R)-2-methylmalate dehydratase small subunit: VU15_15385.
Step 4: D-erythro-3-Methylmalate <=> 2-Oxobutanoate. Reaction R00994. No gene is listed for this step.

Galactose degradation, Leloir pathway, galactose => alpha-D-glucose-1P (module M00632, partly present)
Step 1: D-Galactose <=> alpha-D-Galactose (R10619, EC 5.1.3.3). Catalysed by aldose 1-epimerase: VU15_01075, VU15_06990, VU15_20315.
Step 2: alpha-D-Galactose <=> alpha-D-Galactose 1-phosphate. ATP + alpha-D-Galactose <=> ADP + alpha-D-Galactose 1-phosphate (R01092, EC 2.7.1.6). Catalysed by galactokinase: VU15_06980.
Step 3: alpha-D-Galactose 1-phosphate + UDP-glucose <=> UDP-alpha-D-galactose + D-Glucose 1-phosphate. Reaction R00955. No gene is listed for this step.
Step 4: UDP-alpha-D-galactose <=> UDP-glucose. UDP-glucose <=> UDP-alpha-D-galactose (R00291, EC 5.1.3.2). Catalysed by UDP-glucose 4-epimerase: VU15_06460, VU15_11575.

Leucine biosynthesis, 2-oxoisovalerate => 2-oxoisocaproate (module M00432, partly present)
Step 1: 3-Methyl-2-oxobutanoic acid + Acetyl-CoA <=> alpha-Isopropylmalate. alpha-Isopropylmalate + CoA <=> Acetyl-CoA + 3-Methyl-2-oxobutanoic acid + H2O (R01213, EC 2.3.3.13). Catalysed by 2-isopropylmalate synthase: VU15_15395.
Step 2: alpha-Isopropylmalate => (2R,3S)-3-Isopropylmalate. alpha-Isopropylmalate <=> 2-Isopropylmaleate + H2O (R03968, EC 4.2.1.33). Catalysed by 3-isopropylmalate/(R)-2-methylmalate dehydratase large subunit: VU15_15390; 3-isopropylmalate/(R)-2-methylmalate dehydratase small subunit: VU15_15385. Then: (2R,3S)-3-Isopropylmalate <=> 2-Isopropylmaleate + H2O (R04001, EC 4.2.1.33). Catalysed by 3-isopropylmalate/(R)-2-methylmalate dehydratase large subunit: VU15_15390; 3-isopropylmalate/(R)-2-methylmalate dehydratase small subunit: VU15_15385.
Step 3: (2R,3S)-3-Isopropylmalate <=> 4-Methyl-2-oxopentanoate. Reaction R04426 then R01652. No gene is listed for this step.

Guanine ribonucleotide degradation, GMP => Urate (module M00959, partly present)
Step 1: GMP <=> Guanosine. GMP + H2O <=> Guanosine + Orthophosphate (R01227, EC 3.1.3.5). Catalysed by 5'-nucleotidase: VU15_01995; 5'/3'-nucleotidase: VU15_03220.
Step 2: Guanosine <=> Guanine. Guanosine + Orthophosphate <=> Guanine + alpha-D-Ribose 1-phosphate (R02147, EC 2.4.2.1). Catalysed by purine-nucleoside phosphorylase: VU15_15455; purine-nucleoside/S-methyl-5'-thioadenosine phosphorylase / adenosine deaminase: VU15_04845.
Step 3: Guanine <=> Xanthine. Guanine + H2O <=> Xanthine + Ammonia (R01676, EC 3.5.4.3). Catalysed by guanine deaminase: VU15_06905.
Step 4: Xanthine <=> Urate. Reaction R02103 or R02107. No gene is listed for this step.

Thiamine salvage pathway, HMP/HET => TMP (module M00899, partly present)
Step 1: 5-(2-Hydroxyethyl)-4-methylthiazole <=> 4-Methyl-5-(2-phosphooxyethyl)thiazole. Reaction R04448. No gene is listed for this step.
Step 2: New starting compound: 4-Amino-5-hydroxymethyl-2-methylpyrimidine <=> 4-Amino-2-methyl-5-(phosphooxymethyl)pyrimidine. ATP + 4-Amino-5-hydroxymethyl-2-methylpyrimidine <=> ADP + 4-Amino-2-methyl-5-(phosphooxymethyl)pyrimidine (R03471, EC 2.7.1.49). Catalysed by hydroxymethylpyrimidine/phosphomethylpyrimidine kinase: VU15_09800.
Step 3: 4-Amino-2-methyl-5-(phosphooxymethyl)pyrimidine <=> 4-Amino-5-hydroxymethyl-2-methylpyrimidine diphosphate. Reaction R04509 (VU15_09800), as in step 7 of module M00127.
Step 4: 4-Amino-5-hydroxymethyl-2-methylpyrimidine diphosphate + 4-Methyl-5-(2-phosphooxyethyl)thiazole <=> Thiamin monophosphate. 4-Amino-5-hydroxymethyl-2-methylpyrimidine diphosphate + 4-Methyl-5-(2-phosphooxyethyl)thiazole <=> Diphosphate + Thiamin monophosphate (R03223, EC 2.5.1.3). Catalysed by thiamine-phosphate pyrophosphorylase: VU15_11010, VU15_11040.

Methionine degradation (module M00035, partly present)
Step 1: L-Methionine <=> S-Adenosyl-L-methionine. Orthophosphate + Diphosphate + S-Adenosyl-L-methionine <=> ATP + L-Methionine + H2O (R00177, EC 2.5.1.6). Catalysed by S-adenosylmethionine synthetase: VU15_21570.
Step 2: S-Adenosyl-L-methionine <=> S-Adenosyl-L-homocysteine. Reaction R04858. No gene is listed for this step.
Step 3: S-Adenosyl-L-homocysteine <=> L-Homocysteine. S-Adenosyl-L-homocysteine + H2O <=> Adenosine + L-Homocysteine (R00192, EC 3.13.2.1). Catalysed by adenosylhomocysteinase: VU15_20735.
Step 4: L-Serine + L-Homocysteine <=> L-Cystathionine. Reaction R01290. No gene is listed for this step.

dTDP-L-olivose biosynthesis (module M00801, partly present)
Step 1: dTDP-4-oxo-6-deoxy-D-glucose <=> dTDP-3,4-dioxo-2,6-dideoxy-D-glucose. dTDP-4-oxo-6-deoxy-D-glucose <=> dTDP-3,4-dioxo-2,6-dideoxy-D-glucose + H2O (R05518, EC 4.2.1.159). Catalysed by dTDP-4-dehydro-6-deoxy-alpha-D-glucopyranose 2,3-dehydratase: VU15_03400.
Step 2: dTDP-3,4-dioxo-2,6-dideoxy-D-glucose <=> dTDP-4-oxo-2,6-dideoxy-D-glucose. dTDP-3,4-dioxo-2,6-dideoxy-D-glucose + NADPH + H+ <=> dTDP-4-oxo-2,6-dideoxy-D-glucose + NADP+ (R05526, EC 1.1.1.384). Catalysed by dTDP-3,4-didehydro-2,6-dideoxy-alpha-D-glucose 3-reductase: VU15_03405.
Step 3: dTDP-4-oxo-2,6-dideoxy-D-glucose <=> dTDP-4-oxo-2,6-dideoxy-L-mannose. Reaction R08597. No gene is listed for this step.
Step 4: dTDP-4-oxo-2,6-dideoxy-L-mannose <=> dTDP-L-olivose. Reaction R06434. No gene is listed for this step.

UDP-GalNAcA biosynthesis, UDP-GlcNAc => UDP-GalNAcA (module M01036, partly present)
Step 1: UDP-N-acetyl-alpha-D-glucosamine <=> UDP-N-acetyl-2-amino-2-deoxy-D-glucuronate. UDP-N-acetyl-alpha-D-glucosamine + 2 NAD+ + H2O <=> UDP-N-acetyl-2-amino-2-deoxy-D-glucuronate + 2 NADH + 2 H+ (R00421, EC 1.1.1.136). Catalysed by UDP-N-acetyl-D-glucosamine/UDP-N-acetyl-D-galactosamine dehydrogenase: VU15_06015.
Step 2: UDP-N-acetyl-2-amino-2-deoxy-D-glucuronate <=> UDP-N-acetyl-D-galactosaminuronic acid. Reaction R08706. No gene is listed for this step.
Step 3: From the substrate of step 1: UDP-N-acetyl-alpha-D-glucosamine <=> UDP-N-acetyl-D-galactosamine. Reaction R00418. No gene is listed for this step.
Step 4: UDP-N-acetyl-D-galactosamine <=> UDP-N-acetyl-D-galactosaminuronic acid. UDP-N-acetyl-D-galactosamine + 2 NAD+ + H2O <=> UDP-N-acetyl-D-galactosaminuronic acid + 2 NADH + 2 H+ (R06894, EC 1.1.1.-). Catalysed by UDP-N-acetyl-D-glucosamine/UDP-N-acetyl-D-galactosamine dehydrogenase: VU15_06015.

Further reactions
* 3-Oxopropanoate <=> 3-Hydroxypropanoate. 3-Hydroxypropanoate + NADP+ <=> 3-Oxopropanoate + NADPH + H+ (R09289, EC 1.1.1.-). Catalysed by 3-hydroxy acid dehydrogenase / malonic semialdehyde reductase: VU15_07020.
* 2-Hydroxymuconate <=> gamma-Oxalocrotonate (R03966, EC 5.3.2.6). Catalysed by 4-oxalocrotonate tautomerase: VU15_08435.
* 2-Hydroxy-5-methyl-cis,cis-muconate <=> 2-Oxo-5-methyl-cis-muconate (R05389, EC 5.3.2.6). Catalysed by 4-oxalocrotonate tautomerase: VU15_08435.
* Pyruvate <=> Oxaloacetate. ATP + Pyruvate + HCO3- <=> ADP + Orthophosphate + Oxaloacetate (R00344, EC 6.4.1.1). Catalysed by pyruvate carboxylase subunit B: VU15_08080, VU15_12635.
* (2S)-Ethylmalonyl-CoA <=> (2R)-Ethylmalonyl-CoA (R09979, EC 5.1.99.1). Catalysed by methylmalonyl-CoA/ethylmalonyl-CoA epimerase: VU15_14675.
* 2-Oxoglutarate <=> L-Glutamate. L-Glutamate + NADP+ + H2O <=> 2-Oxoglutarate + Ammonia + NADPH + H+ (R00248, EC 1.4.1.13, 1.4.1.4). Catalysed by glutamate dehydrogenase (NADP+): VU15_16170, VU15_16280; glutamate synthase (NADPH) small chain: VU15_04315.
* D-Erythrose 4-phosphate + Glycerone phosphate <=> Sedoheptulose 1,7-bisphosphate. Sedoheptulose 1,7-bisphosphate <=> Glycerone phosphate + D-Erythrose 4-phosphate (R01829, EC 4.1.2.13). Catalysed by fructose-bisphosphate aldolase, class II: VU15_14730; fructose-bisphosphate aldolase, class I: VU15_13935.
* 5'-Methylthioadenosine <=> 5-Methylthio-D-ribose. 5'-Methylthioadenosine + H2O <=> Adenine + 5-Methylthio-D-ribose (R01401, EC 3.2.2.9). Catalysed by adenosylhomocysteine nucleosidase: VU15_16130.
* 5'-Methylthioadenosine <=> S-Methyl-5-thio-D-ribose 1-phosphate. 5'-Methylthioadenosine + Orthophosphate <=> Adenine + S-Methyl-5-thio-D-ribose 1-phosphate (R01402, EC 2.4.2.28). Catalysed by purine-nucleoside/S-methyl-5'-thioadenosine phosphorylase / adenosine deaminase: VU15_04845.
* Sirohydrochlorin <=> Cobalt-sirohydrochlorin. Sirohydrochlorin + Cobalt ion <=> Cobalt-sirohydrochlorin + 2 H+ (R05807, EC 4.99.1.3). Catalysed by sirohydrochlorin cobaltochelatase: VU15_10890.
* Cobalt-sirohydrochlorin <=> Cobalt-factor III. Cobalt-sirohydrochlorin + S-Adenosyl-L-methionine <=> Cobalt-factor III + S-Adenosyl-L-homocysteine (R05808, EC 2.1.1.151). Catalysed by precorrin-2/cobalt-factor-2 C20-methyltransferase: VU15_09505.
* Cobalt-precorrin 5B <=> Cobalt-precorrin 6. Cobalt-precorrin 5B + S-Adenosyl-L-methionine <=> Cobalt-precorrin 6 + S-Adenosyl-L-homocysteine (R07773, EC 2.1.1.195). Catalysed by cobalt-precorrin-5B (C1)-methyltransferase: VU15_10940.
* Cobalt-dihydro-precorrin 6 <=> Cobalt-precorrin 7. Cobalt-dihydro-precorrin 6 + S-Adenosyl-L-methionine <=> Cobalt-precorrin 7 + S-Adenosyl-L-homocysteine + CO2 (R07774, EC 2.1.1.196). Catalysed by precorrin-6B C5,15-methyltransferase / cobalt-precorrin-6B C5,C15-methyltransferase: VU15_10930, ubiquinol.
* Cobalt-precorrin 7 <=> Cobalt-precorrin 8. Cobalt-precorrin 7 + S-Adenosyl-L-methionine <=> Cobalt-precorrin 8 + S-Adenosyl-L-homocysteine (R07775, EC 2.1.1.289). Catalysed by precorrin-6B C5,15-methyltransferase / cobalt-precorrin-6B C5,C15-methyltransferase: VU15_10930, ubiquinol.
* Cobyrinate <=> Cob(II)yrinate a,c diamide. Cobyrinate + 2 L-Glutamine + 2 ATP + 2 H2O <=> Cob(II)yrinate a,c diamide + 2 L-Glutamate + 2 ADP + 2 Orthophosphate (R05815, EC 6.3.5.11). Catalysed by cobyrinic acid a,c-diamide synthase: VU15_10860.
* Precorrin 2 <=> Precorrin 3A. S-Adenosyl-L-methionine + Precorrin 2 <=> S-Adenosyl-L-homocysteine + Precorrin 3A + H+ (R03948, EC 2.1.1.130). Catalysed by precorrin-2/cobalt-factor-2 C20-methyltransferase: VU15_09505.
* Precorrin 6Y <=> Precorrin 8X. 2 S-Adenosyl-L-methionine + Precorrin 6Y <=> 2 S-Adenosyl-L-homocysteine + Precorrin 8X + CO2 (R05149, EC 2.1.1.132). Catalysed by precorrin-6B C5,15-methyltransferase / cobalt-precorrin-6B C5,C15-methyltransferase: VU15_10930, ubiquinol.
* Hydrogenobyrinate <=> Hydrogenobyrinate a,c diamide. Hydrogenobyrinate + 2 L-Glutamine + 2 ATP + 2 H2O <=> Hydrogenobyrinate a,c diamide + 2 Orthophosphate + 2 L-Glutamate + 2 ADP (R05224, EC 6.3.5.9). Catalysed by cobyrinic acid a,c-diamide synthase: VU15_10860.
* Hydrogenobyrinate a,c diamide <=> Cob(II)yrinate a,c diamide. Hydrogenobyrinate a,c diamide + Cobalt ion + ATP + H2O <=> Cob(II)yrinate a,c diamide + Orthophosphate + ADP + H+ (R05227, EC 6.6.1.2). Catalysed by cobaltochelatase CobN: VU15_10905, VU15_12075.
* Hydroxypyruvate <=> D-Glycerate. D-Glycerate + NAD+ <=> Hydroxypyruvate + NADH + H+ (R01388, EC 1.1.1.29). Catalysed by glycerate dehydrogenase: VU15_08030.
* L-Glutamate <=> L-Glutamyl-tRNA(Glu). tRNA(Glu) + L-Glutamate + ATP <=> L-Glutamyl-tRNA(Glu) + Diphosphate + AMP (R05578, EC 6.1.1.24). Catalysed by nondiscriminating glutamyl-tRNA synthetase: VU15_19410.
* Hydroxymethylbilane <=> Uroporphyrinogen III. Hydroxymethylbilane <=> Uroporphyrinogen III + H2O (R03165, EC 4.2.1.75). Catalysed by uroporphyrinogen-III synthase: VU15_21585.
* Uroporphyrinogen III <=> Coproporphyrinogen III. Uroporphyrinogen III <=> Coproporphyrinogen III + 4 CO2 (R03197, EC 4.1.1.37). Catalysed by uroporphyrinogen decarboxylase: VU15_13025.
* Coproporphyrinogen III <=> Protoporphyrinogen IX. Coproporphyrinogen III + 2 S-Adenosyl-L-methionine <=> Protoporphyrinogen IX + 2 CO2 + 2 L-Methionine + 2 5'-Deoxyadenosine (R06895, EC 1.3.98.3). Catalysed by oxygen-independent coproporphyrinogen III oxidase: VU15_08020, VU15_08180.
* Protoporphyrinogen IX <=> Protoporphyrin. Protoporphyrinogen IX + 3 Oxygen <=> Protoporphyrin + 3 Hydrogen peroxide (R03222, EC 1.3.3.4). Catalysed by protoporphyrinogen/coproporphyrinogen III oxidase: VU15_08175.
* 2-Phosphoglycolate <=> Glycolate. 2-Phosphoglycolate + H2O <=> Glycolate + Orthophosphate (R01334, EC 3.1.3.18). Catalysed by phosphoglycolate phosphatase: VU15_03715, VU15_04340, VU15_15615.
* Uridine <=> alpha-D-Ribose 1-phosphate. Uridine + Orthophosphate <=> Uracil + alpha-D-Ribose 1-phosphate (R01876, EC 2.4.2.3). Catalysed by uridine phosphorylase: VU15_05115.
* 2-Methoxy-6-all-trans-polyprenyl-1,4-benzoquinol <=> 5-Methoxy-2-methyl-3-(all-trans-polyprenyl)benzene-1,4-diol. S-Adenosyl-L-methionine + 2-Methoxy-6-all-trans-polyprenyl-1,4-benzoquinol <=> S-Adenosyl-L-homocysteine + 5-Methoxy-2-methyl-3-(all-trans-polyprenyl)benzene-1,4-diol (R09737, EC 2.1.1.201). Catalysed by demethylmenaquinone methyltransferase / 2-methoxy-6-polyprenyl-1,4-benzoquinol methylase: VU15_03890.
* D-Xylulose <=> D-Xylulose 5-phosphate. ATP + D-Xylulose <=> ADP + D-Xylulose 5-phosphate (R01639, EC 2.7.1.17). Catalysed by xylulokinase: VU15_09810.
* N-Succinyl-2-L-amino-6-oxoheptanedioate <=> N-Succinyl-LL-2,6-diaminoheptanedioate. N-Succinyl-LL-2,6-diaminoheptanedioate + 2-Oxoglutarate <=> N-Succinyl-2-L-amino-6-oxoheptanedioate + L-Glutamate (R04475, EC 2.6.1.17). Catalysed by acetylornithine/N-succinyldiaminopimelate aminotransferase: VU15_01835.
* (GlcA)2 (GlcNAc)2 (S)2 <=> (GlcA)2 (GlcNAc)1 (S)2. G13038 + H2O <=> G13039 + N-Acetyl-D-glucosamine (R07816, EC 3.2.1.50). Catalysed by alpha-N-acetylglucosaminidase: VU15_02685.
* Phenylacetic acid <=> Phenylacetyl-CoA. ATP + Phenylacetic acid + CoA <=> AMP + Diphosphate + Phenylacetyl-CoA (R02539, EC 6.2.1.30). Catalysed by phenylacetate-CoA ligase: VU15_11710.
* Coproporphyrinogen III <=> Coproporphyrin III. Coproporphyrinogen III + 3 Oxygen <=> Coproporphyrin III + 3 Hydrogen peroxide (R04178, EC 1.3.3.15). Catalysed by protoporphyrinogen/coproporphyrinogen III oxidase: VU15_08175.
* L-Leucine <=> 4-Methyl-2-oxopentanoate. L-Leucine + 2-Oxoglutarate <=> 4-Methyl-2-oxopentanoate + L-Glutamate (R01090, EC 2.6.1.42). Catalysed by branched-chain amino acid aminotransferase: VU15_17980.
* 4-Methyl-2-oxopentanoate + Thiamin diphosphate <=> 3-Methyl-1-hydroxybutyl-ThPP + CO2 (R07601, EC 1.2.4.4). Catalysed by 2-oxoisovalerate dehydrogenase E1 component: VU15_06855.
* 3-Methyl-1-hydroxybutyl-ThPP + Enzyme N6-(lipoyl)lysine <=> [Dihydrolipoyllysine-residue (2-methylpropanoyl)transferase] S-(3-methylbutanoyl)dihydrolipoyllysine + Thiamin diphosphate (R07602, EC 1.2.4.4). Catalysed by 2-oxoisovalerate dehydrogenase E1 component: VU15_06855.
* Oxaloacetate <=> Phosphoenolpyruvate. ATP + Oxaloacetate <=> ADP + Phosphoenolpyruvate + CO2 (R00341, EC 4.1.1.49). Catalysed by phosphoenolpyruvate carboxykinase (ATP): VU15_20645.
* Oxaloacetate <=> L-Aspartate. L-Aspartate + 2-Oxoglutarate <=> Oxaloacetate + L-Glutamate (R00355, EC 2.6.1.1). Catalysed by aspartate aminotransferase: VU15_02150, VU15_06690.
* Anthraniloyl-CoA <=> 2-Methylquinolin-4-ol. Anthraniloyl-CoA + 2 Malonyl-CoA <=> 2-Methylquinolin-4-ol + 3 CO2 + 3 CoA (R12049, EC 2.3.1.-). Catalysed by acyl carrier protein: VU15_00440, VU15_05970, VU15_06435, VU15_14620.
* Indoleglycerol phosphate <=> Indole. Indoleglycerol phosphate <=> Indole + D-Glyceraldehyde 3-phosphate (R02340, EC 4.2.1.20). Catalysed by tryptophan synthase alpha chain: VU15_11940; tryptophan synthase beta chain: VU15_11910; tryptophan synthase beta chain: VU15_05365.
* L-2-Amino-6-oxoheptanedioate <=> meso-2,6-Diaminoheptanedioate. meso-2,6-Diaminoheptanedioate + NADP+ + H2O <=> L-2-Amino-6-oxoheptanedioate + Ammonia + NADPH + H+ (R02755, EC 1.4.1.16). Catalysed by diaminopimelate dehydrogenase: VU15_16515.
* Acetate <=> Acetyl-CoA. ATP + Acetate + CoA <=> AMP + Diphosphate + Acetyl-CoA (R00235, EC 6.2.1.1). Catalysed by acetyl-CoA synthetase: VU15_01820.
* 5,10-Methylenetetrahydrofolate <=> 5-Methyltetrahydrofolate. 5-Methyltetrahydrofolate + NAD+ <=> 5,10-Methylenetetrahydrofolate + NADH + H+ (R07168, EC 1.5.1.54). Catalysed by methylenetetrahydrofolate reductase (NADH): VU15_18795.
* Thiamin monophosphate <=> Thiamine. Thiamin monophosphate + H2O <=> Thiamine + Orthophosphate (R02135, EC 3.1.3.1, 3.1.3.100). Catalysed by alkaline phosphatase: VU15_01640, VU15_07475; ribosome biogenesis GTPase / thiamine phosphate phosphatase: VU15_02745.
* Thiamine <=> Thiamin diphosphate. ATP + Thiamine <=> AMP + Thiamin diphosphate (R00619, EC 2.7.6.2). Catalysed by thiamine pyrophosphokinase: VU15_02235.
* ADP-glucose <=> Amylose. ADP-glucose + Amylose <=> ADP + Amylose (R02421, EC 2.4.1.21). Catalysed by starch synthase: VU15_04300.
* Amylose <=> Starch (R02110, EC 2.4.1.18). Catalysed by 1,4-alpha-glucan branching enzyme: VU15_09735.
* (Gal)1 (GlcNAc)2 (S)1 <=> (Gal)1 (GlcNAc)1 (S)1. G13074 + H2O <=> G01391 + N-Acetyl-D-glucosamine (R07809, EC 3.2.1.52). Catalysed by hexosaminidase: VU15_01210, VU15_03045, VU15_04445, VU15_07365, VU15_07375, VU15_09255, VU15_13910, VU15_13925, VU15_17140, VU15_19595.
* (Gal)1 (GlcNAc)2 (S)2 <=> (Gal)1 (GlcNAc)1 (S)1. G13073 + H2O <=> G01391 + N-Acetyl-D-glucosamine 6-sulfate (R07810, EC 3.2.1.52). Catalysed by hexosaminidase: VU15_01210, VU15_03045, VU15_04445, VU15_07365, VU15_07375, VU15_09255, VU15_13910, VU15_13925, VU15_17140, VU15_19595.
* S-Adenosyl-L-homocysteine <=> S-Ribosyl-L-homocysteine. S-Adenosyl-L-homocysteine + H2O <=> S-Ribosyl-L-homocysteine + Adenine (R00194, EC 3.2.2.9). Catalysed by adenosylhomocysteine nucleosidase: VU15_16130.
* 7,8-Dihydroneopterin 3'-triphosphate <=> 6-Pyruvoyltetrahydropterin. 7,8-Dihydroneopterin 3'-triphosphate <=> 6-Pyruvoyltetrahydropterin + Triphosphate (R04286, EC 4.2.3.12). Catalysed by 6-pyruvoyltetrahydropterin/6-carboxytetrahydropterin synthase: VU15_16120.
* UDP-N-acetyl-alpha-D-glucosamine <=> UDP-N-acetyl-3-(1-carboxyvinyl)-D-glucosamine. Phosphoenolpyruvate + UDP-N-acetyl-alpha-D-glucosamine <=> UDP-N-acetyl-3-(1-carboxyvinyl)-D-glucosamine + Orthophosphate (R00660, EC 2.5.1.7). Catalysed by UDP-N-acetylglucosamine 1-carboxyvinyltransferase: VU15_16575.
* UDP-N-acetyl-3-(1-carboxyvinyl)-D-glucosamine <=> UDP-N-acetylmuramate. UDP-N-acetylmuramate + NAD+ <=> UDP-N-acetyl-3-(1-carboxyvinyl)-D-glucosamine + NADH + H+ (R03191, EC 1.3.1.98). Catalysed by UDP-N-acetylmuramate dehydrogenase: VU15_12840.
* UDP-N-acetyl-3-(1-carboxyvinyl)-D-glucosamine <=> UDP-N-acetylmuramate. UDP-N-acetylmuramate + NADP+ <=> UDP-N-acetyl-3-(1-carboxyvinyl)-D-glucosamine + NADPH + H+ (R03192, EC 1.3.1.98). Catalysed by UDP-N-acetylmuramate dehydrogenase: VU15_12840.
* Ammonia <=> L-Glutamine. ATP + L-Glutamate + Ammonia <=> ADP + Orthophosphate + L-Glutamine (R00253, EC 6.3.1.2). Catalysed by glutamine synthetase: VU15_04455, VU15_09760.
* (2R)-3-Sulfolactate <=> 3-Sulfopyruvate. (2R)-3-Sulfolactate + NAD+ <=> 3-Sulfopyruvate + NADH + H+ (R07136, EC 1.1.1.37). Catalysed by malate dehydrogenase: VU15_01885, VU15_17890.
* N-Acetylornithine <=> L-Ornithine. N-Acetylornithine + H2O <=> Acetate + L-Ornithine (R00669, EC 3.5.1.16). Catalysed by acetylornithine deacetylase: VU15_01160.
* L-Tyrosine <=> 3-(4-Hydroxyphenyl)pyruvate. L-Tyrosine + 2-Oxoglutarate <=> 3-(4-Hydroxyphenyl)pyruvate + L-Glutamate (R00734, EC 2.6.1.1, 2.6.1.9). Catalysed by aspartate aminotransferase: VU15_02150, VU15_06690; histidinol-phosphate aminotransferase: VU15_13625.
* O-Phospho-L-homoserine <=> L-Threonine. O-Phospho-L-homoserine + H2O <=> L-Threonine + Orthophosphate (R01466, EC 4.2.3.1). Catalysed by threonine synthase: VU15_02220.
* Palmitoyl-CoA <=> 3-Dehydrosphinganine. Palmitoyl-CoA + L-Serine <=> 3-Dehydrosphinganine + CoA + CO2 (R01281, EC 2.3.1.50). Catalysed by serine palmitoyltransferase: VU15_10475.
* (GalNAc)2 (GlcA)1 (S)1 <=> DWA-2. G13043 + H2O <=> DWA-2 + N-Acetylgalactosamine (R07824, EC 3.2.1.35). Catalysed by hyaluronoglucosaminidase: VU15_18105.
* D-Galacturonate <=> D-Tagaturonate (R01983, EC 5.3.1.12). Catalysed by glucuronate isomerase: VU15_09955.
* L-Serine <=> Pyruvate. L-Serine <=> Pyruvate + Ammonia (R00220, EC 4.3.1.17). Catalysed by L-serine dehydratase: VU15_05470.
* 8-Amino-7-(carboxyamino)nonanoate <=> Dethiobiotin. 8-Amino-7-(carboxyamino)nonanoate + ATP <=> Dethiobiotin + ADP + Orthophosphate (R12934, EC 6.3.3.3). Catalysed by dethiobiotin synthetase: VU15_06750.
* 1D-myo-Inositol 3-phosphate <=> myo-Inositol. 1D-myo-Inositol 3-phosphate + H2O <=> myo-Inositol + Orthophosphate (R01187, EC 3.1.3.25). Catalysed by myo-inositol-1(or 4)-monophosphatase: VU15_20335.
* L-Arginine <=> Agmatine. L-Arginine <=> Agmatine + CO2 (R00566, EC 4.1.1.19). Catalysed by arginine decarboxylase: VU15_00530.
* Sulfate <=> Adenylyl sulfate. ATP + Sulfate <=> Diphosphate + Adenylyl sulfate (R00529, EC 2.7.7.4). Catalysed by sulfate adenylyltransferase subunit 1: VU15_07060; sulfate adenylyltransferase subunit 2: VU15_07055.
* Adenylyl sulfate <=> 3'-Phosphoadenylyl sulfate. ATP + Adenylyl sulfate <=> ADP + 3'-Phosphoadenylyl sulfate (R00509, EC 2.7.1.25). Catalysed by adenylylsulfate kinase: VU15_07050.
* 1-Acyl-sn-glycerol 3-phosphate <=> Phosphatidate. Phosphatidate + CoA <=> 1-Acyl-sn-glycerol 3-phosphate + Acyl-CoA (R02241, EC 2.3.1.51). Catalysed by 1-acyl-sn-glycerol-3-phosphate acyltransferase: VU15_13420.
* (S)-1-Pyrroline-5-carboxylate <=> L-Proline. L-Proline + NAD+ <=> (S)-1-Pyrroline-5-carboxylate + NADH + H+ (R01248, EC 1.5.1.2). Catalysed by pyrroline-5-carboxylate reductase: VU15_01830.
* L-Glutamate <=> 4-Aminobutanoate. L-Glutamate <=> 4-Aminobutanoate + CO2 (R00261, EC 4.1.1.15). Catalysed by glutamate decarboxylase: VU15_01515.
* alpha-D-Glucose 6-phosphate <=> D-Glucose 1-phosphate. D-Glucose 1-phosphate <=> alpha-D-Glucose 6-phosphate (R00959, EC 5.4.2.2). Catalysed by phosphoglucomutase: VU15_06195.
* L-Arogenate <=> L-Phenylalanine. L-Arogenate <=> L-Phenylalanine + H2O + CO2 (R00691, EC 4.2.1.51). Catalysed by prephenate dehydratase: VU15_17675.
* UDP-glucuronate <=> UDP-D-xylose. UDP-glucuronate <=> UDP-D-xylose + CO2 (R01384, EC 4.1.1.35). Catalysed by UDP-glucuronate decarboxylase: VU15_09235.
* D-Mannose <=> D-Mannose 6-phosphate. ATP + D-Mannose <=> ADP + D-Mannose 6-phosphate (R01326, EC 2.7.1.1). Catalysed by hexokinase: VU15_10950.
* Nitrite <=> Ammonia. Ammonia + 2 H2O + 6 Ferricytochrome c <=> Nitrite + 6 Ferrocytochrome c + 6 H+ (R05712, EC 1.7.2.2). Catalysed by nitrite reductase (cytochrome c-552): nrfA (VU15_01355).
* GDP-4-dehydro-6-deoxy-D-mannose <=> GDP-L-fucose. GDP-L-fucose + NADP+ <=> GDP-4-dehydro-6-deoxy-D-mannose + NADPH + H+ (R05692, EC 1.1.1.271). Catalysed by GDP-L-fucose synthase: VU15_07760.
* Hexadecanoic acid <=> Palmitoyl-CoA. ATP + Hexadecanoic acid + CoA <=> AMP + Palmitoyl-CoA + Diphosphate (R01280, EC 6.2.1.3). Catalysed by long-chain-fatty-acid---CoA ligase: VU15_01165, VU15_07755, VU15_09295, VU15_17235.
* Ubiquinone + NADH + H+ => Ubiquinol + NAD+. Ubiquinone + NADH + H+ + 4 H+ <=> Ubiquinol + NAD+ + 4 H+ (R11945, EC 7.1.1.2). Catalysed by NADH-quinone oxidoreductase subunit B: VU15_03675; NADH-quinone oxidoreductase subunit H: VU15_03665; NADH-quinone oxidoreductase subunit I: VU15_03660; NADH-quinone oxidoreductase subunit J: VU15_03655; NADH-quinone oxidoreductase subunit K: VU15_03650; NADH-quinone oxidoreductase subunit L: VU15_03645; NADH-quinone oxidoreductase subunit M: VU15_03640; NADH-quinone oxidoreductase subunit N: VU15_03635.
* D-Ribose 5-phosphate <=> 5-Phospho-alpha-D-ribose 1-diphosphate. ATP + D-Ribose 5-phosphate <=> AMP + 5-Phospho-alpha-D-ribose 1-diphosphate (R01049, EC 2.7.6.1). Catalysed by ribose-phosphate pyrophosphokinase: VU15_09685.
* 2-Oxoadipate <=> Glutaryl-CoA. 2-Oxoadipate + CoA + NAD+ <=> Glutaryl-CoA + CO2 + NADH + H+ (R01933, EC 1.2.1.-). Catalysed by dihydrolipoyl dehydrogenase: VU15_06840, VU15_21415; 2-oxoglutarate dehydrogenase E2 component (dihydrolipoamide succinyltransferase): VU15_06850.
* Malonyl-[acyl-carrier protein] + Hexadecanoyl-[acp] <=> 3-Oxostearoyl-[acp]. Hexadecanoyl-[acp] + Malonyl-[acyl-carrier protein] <=> 3-Oxostearoyl-[acp] + Acyl-carrier protein + CO2 (R07762, EC 2.3.1.179). Catalysed by 3-oxoacyl-[acyl-carrier-protein] synthase II: VU15_00435.
* 3-Oxostearoyl-[acp] <=> (3R)-3-Hydroxyoctadecanoyl-[acyl-carrier protein]. 3-Oxostearoyl-[acp] + NADPH + H+ <=> (3R)-3-Hydroxyoctadecanoyl-[acyl-carrier protein] + NADP+ (R07763, EC 1.1.1.100). Catalysed by 3-oxoacyl-[acyl-carrier protein] reductase: VU15_05980, VU15_18910.
* (2E)-Octadecenoyl-[acp] <=> Octadecanoyl-[acyl-carrier protein]. (2E)-Octadecenoyl-[acp] + NADH + H+ <=> Octadecanoyl-[acyl-carrier protein] + NAD+ (R07765, EC 1.3.1.9). Catalysed by enoyl-[acyl-carrier protein] reductase I: VU15_04160; enoyl-[acyl-carrier protein] reductase II: VU15_06175.
* Octanoic acid <=> [Lipoyl-carrier protein E2]-N6-octanoyl-L-lysine. ATP + Octanoic acid + Lipoyl-carrier protein E2 <=> [Lipoyl-carrier protein E2]-N6-octanoyl-L-lysine + AMP + Diphosphate (R12429, EC 6.3.1.20). Catalysed by lipoate---protein ligase: VU15_06845.
* Propanoyl-CoA <=> Propanoyl phosphate. Propanoyl-CoA + Orthophosphate <=> Propanoyl phosphate + CoA (R00921, EC 2.3.1.8). Catalysed by phosphate acetyltransferase: VU15_01630.
* Fumarate <=> L-Aspartate. L-Aspartate <=> Fumarate + Ammonia (R00490, EC 4.3.1.1). Catalysed by aspartate ammonia-lyase: aspA (VU15_19445).
* L-Glutamate <=> L-Glutamine. L-Glutamine + H2O <=> L-Glutamate + Ammonia (R00256, EC 3.5.1.2, 6.3.5.5). Catalysed by glutaminase: VU15_01520; carbamoyl-phosphate synthase large subunit: VU15_11835, VU15_18160; carbamoyl-phosphate synthase small subunit: VU15_11840.
* 2-Oxoglutaramate <=> 2-Oxoglutarate. 2-Oxoglutaramate + H2O <=> 2-Oxoglutarate + Ammonia (R00269, EC 3.5.1.3). Catalysed by omega-amidase: VU15_13260.
* L-Glutamate <=> D-Glutamate (R00260, EC 5.1.1.3). Catalysed by glutamate racemase: VU15_01740.
* 2-Oxoglutarate <=> L-Glutamate. 2 L-Glutamate + NADP+ <=> L-Glutamine + 2-Oxoglutarate + NADPH + H+ (R00114, EC 1.4.1.13). Catalysed by glutamate synthase (NADPH) small chain: VU15_04315.
* (4R)-4-Hydroxy-2-oxoglutarate <=> L-erythro-4-Hydroxyglutamate. L-erythro-4-Hydroxyglutamate + 2-Oxoglutarate <=> (4R)-4-Hydroxy-2-oxoglutarate + L-Glutamate (R05052, EC 2.6.1.1). Catalysed by aspartate aminotransferase: VU15_02150, VU15_06690.
* Pyridoxine <=> Pyridoxine phosphate. ATP + Pyridoxine <=> ADP + Pyridoxine phosphate (R01909, EC 2.7.1.35). Catalysed by pyridoxine kinase: VU15_16095.
* Glycine <=> L-2-Amino-3-oxobutanoic acid. Acetyl-CoA + Glycine <=> CoA + L-2-Amino-3-oxobutanoic acid (R00371, EC 2.3.1.29). Catalysed by glycine C-acetyltransferase: VU15_12855.
* Glycine <=> L-Threonine. L-Threonine <=> Glycine + Acetaldehyde (R00751, EC 4.1.2.48). Catalysed by threonine aldolase: VU15_15115.
* Ammonia <=> Hydroxylamine. Ammonia + NAD+ + H2O <=> Hydroxylamine + NADH + H+ (R00143, EC 1.7.99.1). Catalysed by hydroxylamine reductase: VU15_09310.
* Acetate <=> Acetyl-CoA. ATP + Acetate + CoA <=> ADP + Acetyl-CoA + Orthophosphate (R00229, EC 6.2.1.13). Catalysed by acetate---CoA ligase (ADP-forming): VU15_20850.
* Acetate <=> Acetyl adenylate. ATP + Acetate <=> Diphosphate + Acetyl adenylate (R00316, EC 6.2.1.1). Catalysed by acetyl-CoA synthetase: VU15_01820.
* Acetyl adenylate <=> Acetyl-CoA. Acetyl adenylate + CoA <=> AMP + Acetyl-CoA (R00236, EC 6.2.1.1). Catalysed by acetyl-CoA synthetase: VU15_01820.
* Acetaldehyde <=> Phosphonoacetaldehyde. Phosphonoacetaldehyde + H2O <=> Acetaldehyde + Orthophosphate (R00747, EC 3.11.1.1). Catalysed by phosphonoacetaldehyde hydrolase: VU15_16545.
* alpha-D-Ribose 1,2-cyclic phosphate 5-phosphate <=> D-Ribose 1,5-bisphosphate. alpha-D-Ribose 1,2-cyclic phosphate 5-phosphate + H2O <=> D-Ribose 1,5-bisphosphate (R10205, EC 3.1.4.55). Catalysed by phosphoribosyl 1,2-cyclic phosphate phosphodiesterase: VU15_12835.
* Pyruvate <=> Acetyl-CoA. Acetyl-CoA + Formate <=> CoA + Pyruvate (R00212, EC 2.3.1.54). Catalysed by formate C-acetyltransferase: VU15_05780.
* Pyruvate <=> (R)-Lactate. (R)-Lactate + Acceptor <=> Pyruvate + Reduced acceptor (R00297, EC 1.1.99.6). Catalysed by D-lactate dehydrogenase: VU15_01400.
* Pyruvate <=> (R)-Lactate. (R)-Lactate + NAD+ <=> Pyruvate + NADH + H+ (R00704, EC 1.1.1.28). Catalysed by D-lactate dehydrogenase: VU15_06100.
* Pyruvate <=> L-Cysteine. L-Cysteine + H2O <=> Hydrogen sulfide + Pyruvate + Ammonia (R00782, EC 4.4.1.13). Catalysed by cysteine-S-conjugate beta-lyase: VU15_04240, VU15_08965.
* L-Cystine <=> Thiocysteine. L-Cystine + H2O <=> Pyruvate + Ammonia + Thiocysteine (R02408, EC 4.4.1.13). Catalysed by cysteine-S-conjugate beta-lyase: VU15_04240, VU15_08965.
* L-Cysteate <=> 3-Sulfopyruvate. L-Cysteate + 2-Oxoglutarate <=> 3-Sulfopyruvate + L-Glutamate (R02433, EC 2.6.1.1). Catalysed by aspartate aminotransferase: VU15_02150, VU15_06690.
